Enterobacter-Hormaechei (paromita98/RECONSTRUCTION-OF-GENOME-SCALE-METABOLIC-MODEL): parathion degradation
Organism: Enterobacter hormaechei
3 reactions and 1 gene.

reaction | equation | compartment | EC | gene rule | PMID
rxn03721 | H2O + DNTP ⇌ H+ + PNP + DETP | cytosol | 3.1.8.1 | NZ_CP035385_1_4609551_4608229 | -
rxn03837 | H2O + Paraoxon ⇌ H+ + PNP + Diethylphosphoric acid | cytosol | 3.1.8.1 | NZ_CP035385_1_4609551_4608229 | -
rxn11584 | H2O + Aryl dialkyl phosphate ⇌ H+ + Phenol + Dialkyl phosphate | cytosol | 3.1.8.1 | NZ_CP035385_1_4609551_4608229 | -